Gut microbiome atlas model msp_0063: Nicotinate and nicotinamide metabolism
Organism: Bacteroides clarus (metagenomic species pangenome msp_0063)
17 reactions.
The model file names no subsystems; reactions are grouped by the subsystem or pathway that their identifiers have in BiGG, VMH, KEGG or MetaCyc, so a group may be only a fragment of its pathway.

1. NAD+ phosphohydrolase (rxn00076), EC 3.6.1.22, 3.6.1.9
   H2O + NAD => AMP + Nicotinamide ribonucleotide  (cytosol)

2. ATP:nicotinamide-nucleotide adenylyltransferase (rxn00105), EC 2.7.7.1, 2.7.7.18
   ATP + Nicotinamide ribonucleotide <=> NAD + PPi  (cytosol)

3. Nicotinamide-D-ribonucleotide amidohydrolase (rxn01669), EC 3.5.1.42
   H2O + Nicotinamide ribonucleotide => NH3 + Nicotinate ribonucleotide  (cytosol)

4. Nicotinate D-ribonucleotide:pyrophosphate phosphoribosyltransferase (rxn01265), EC 2.4.2.11
   PPi + Nicotinate ribonucleotide <=> H+ + PRPP + Niacin  (cytosol)

5. Nicotinate-nucleotide:pyrophosphate phosphoribosyltransferase (rxn02402), EC 2.4.2.19
   CO2 + PPi + Nicotinate ribonucleotide <=> 2 H+ + PRPP + Quinolinate  (cytosol)

6. Nicotinate D-ribonucleoside:orthophosphate ribosyltransferase (rxn01647), EC 2.4.2.1
   Phosphate + Nicotinate D-ribonucleoside <=> Niacin + Ribose 1-phosphate  (cytosol)

7. N-Ribosylnicotinamide:orthophosphate ribosyltransferase (rxn01646), EC 2.4.2.1
   Phosphate + N-Ribosylnicotinamide <=> Nicotinamide + Ribose 1-phosphate  (cytosol)

8. ATP:nicotinamide-nucleotide adenylyltransferase (rxn02155), EC 2.7.7.1, 2.7.7.18
   ATP + Nicotinate ribonucleotide <=> PPi + Deamido-NAD  (cytosol)

9. Deamido-NAD+:L-glutamine amido-ligase (AMP-forming) (rxn00190), EC 6.3.5.1
   H2O + ATP + L-Glutamine + Deamido-NAD => NAD + PPi + AMP + L-Glutamate  (cytosol)

10. Deamino-NAD+ nucleotidohydrolase (rxn02154), EC 3.6.1.9, 3.6.1.22
   H2O + Deamido-NAD => AMP + Nicotinate ribonucleotide  (cytosol)

11. Nicotinate D-ribonucleotide phosphohydrolase (rxn02400), EC 3.1.3.5
   H2O + Nicotinate ribonucleotide => Phosphate + H+ + Nicotinate D-ribonucleoside  (cytosol)

12. Nicotinamide ribonucleotide phosphohydrolase (rxn01670), EC 3.1.3.5
   H2O + Nicotinamide ribonucleotide => Phosphate + H+ + N-Ribosylnicotinamide  (cytosol)

13. ATP:NAD+ 2'-phosphotransferase (rxn00077), EC 2.7.1.23
   ATP + NAD => NADP + ADP  (cytosol)

14. L-aspartate oxidase (rxn00338), EC 1.4.3.16
   O2 + L-Aspartate => H2O2 + H+ + Iminoaspartate  (cytosol)

15. quinolinate synthase (rxn02988), EC 2.5.1.72
   Glycerone-phosphate + Iminoaspartate => 2 H2O + Phosphate + H+ + Quinolinate  (cytosol)

16. 2,3-Dimethylmalate hydro-lyase (rxn02202), EC 4.2.1.85
   2,3-Dimethylmalate <=> H2O + Dimethylmaleic acid  (cytosol)

17. Methylitaconate delta2-delta3-isomerase (rxn02204), EC 5.3.3.6
   Methylitaconate <=> Dimethylmaleic acid  (cytosol)